Metabolic pathways - Chryseobacterium sp. POL2 (part 3 of 3)
KEGG pathway chrp01100
Organism: Chryseobacterium sp. POL2 (Prokaryotes > Bacteria > Bacteroidota > Chryseobacterium)
Genes are placed on KEGG's reference pathway by orthology. The organism may not use every step.
Only part of this genome's gene assignments is listed here.

Further reactions:
* 2-Oxoadipate <=> Glutaryl-CoA. 2-Oxoadipate + CoA + NAD+ <=> Glutaryl-CoA + CO2 + NADH + H+ (R01933, EC 1.2.1.-). Catalysed by dihydrolipoyl dehydrogenase: lpdA; 2-oxoglutarate dehydrogenase E2 component (dihydrolipoamide succinyltransferase): G6R40_00860, odhB.
* Malonyl-[acyl-carrier protein] + Hexadecanoyl-[acp] <=> 3-Oxostearoyl-[acp]. Hexadecanoyl-[acp] + Malonyl-[acyl-carrier protein] <=> 3-Oxostearoyl-[acp] + Acyl-carrier protein + CO2 (R07762, EC 2.3.1.179). Catalysed by 3-oxoacyl-[acyl-carrier-protein] synthase II: fabF.
* 3-Oxostearoyl-[acp] <=> (3R)-3-Hydroxyoctadecanoyl-[acyl-carrier protein]. 3-Oxostearoyl-[acp] + NADPH + H+ <=> (3R)-3-Hydroxyoctadecanoyl-[acyl-carrier protein] + NADP+ (R07763, EC 1.1.1.100). Catalysed by 3-oxoacyl-[acyl-carrier protein] reductase: fabG.
* Fumarate <=> L-Aspartate. L-Aspartate <=> Fumarate + Ammonia (R00490, EC 4.3.1.1). Catalysed by aspartate ammonia-lyase: aspA (G6R40_14330).
* L-Glutamate <=> L-Glutamine. L-Glutamine + H2O <=> L-Glutamate + Ammonia (R00256, EC 6.3.5.5). Catalysed by carbamoyl-phosphate synthase large subunit: carB; carbamoyl-phosphate synthase small subunit: carA.
* 2-Oxoglutaramate <=> 2-Oxoglutarate. 2-Oxoglutaramate + H2O <=> 2-Oxoglutarate + Ammonia (R00269, EC 3.5.1.3). Catalysed by omega-amidase: G6R40_10505.
* L-Glutamate <=> (S)-1-Pyrroline-5-carboxylate. (S)-1-Pyrroline-5-carboxylate + NAD+ + 2 H2O <=> L-Glutamate + NADH + H+ (R00707, EC 1.2.1.88). Catalysed by 1-pyrroline-5-carboxylate dehydrogenase: pruA.
* L-erythro-4-Hydroxyglutamate <=> L-1-Pyrroline-3-hydroxy-5-carboxylate. L-1-Pyrroline-3-hydroxy-5-carboxylate + NAD+ + 2 H2O <=> L-erythro-4-Hydroxyglutamate + NADH + H+ (R04444, EC 1.2.1.88). Catalysed by 1-pyrroline-5-carboxylate dehydrogenase: pruA.
* L-erythro-4-Hydroxyglutamate <=> L-1-Pyrroline-3-hydroxy-5-carboxylate. L-1-Pyrroline-3-hydroxy-5-carboxylate + NADP+ + 2 H2O <=> L-erythro-4-Hydroxyglutamate + NADPH + H+ (R04445, EC 1.2.1.88). Catalysed by 1-pyrroline-5-carboxylate dehydrogenase: pruA.
* L-erythro-4-Hydroxyglutamate <=> L-4-Hydroxyglutamate semialdehyde. L-erythro-4-Hydroxyglutamate + NADH + H+ <=> L-4-Hydroxyglutamate semialdehyde + NAD+ + H2O (R05051, EC 1.2.1.88). Catalysed by 1-pyrroline-5-carboxylate dehydrogenase: pruA.
* alpha-Aminopropiononitrile <=> Alanine. alpha-Aminopropiononitrile + 2 H2O <=> Alanine + Ammonia (R03542, EC 3.5.5.1). Catalysed by nitrilase: G6R40_11385.
* gamma-Amino-gamma-cyanobutanoate <=> Glutamate. gamma-Amino-gamma-cyanobutanoate + 2 H2O <=> Glutamate + Ammonia (R01887, EC 3.5.5.1). Catalysed by nitrilase: G6R40_11385.
* Acetate <=> Acetyl adenylate. ATP + Acetate <=> Diphosphate + Acetyl adenylate (R00316, EC 6.2.1.1). Catalysed by acetyl-CoA synthetase: acs.
* Acetyl adenylate <=> Acetyl-CoA. Acetyl adenylate + CoA <=> AMP + Acetyl-CoA (R00236, EC 6.2.1.1). Catalysed by acetyl-CoA synthetase: acs.
* Acetaldehyde <=> Acetate. Acetaldehyde + NADP+ + H2O <=> Acetate + NADPH + H+ (R00711, EC 1.2.1.-). Catalysed by aldehyde dehydrogenase: G6R40_06750.
* Pyruvate <=> Acetyl-CoA. Pyruvate + CoA + NAD+ <=> Acetyl-CoA + CO2 + NADH + H+ (R00209, EC 1.2.1.104). Catalysed by pyruvate dehydrogenase E1 component subunit alpha: pdhA (G6R40_01270); dihydrolipoyl dehydrogenase: lpdA.
* Phosphoenolpyruvate <=> Pyruvate. Nucleoside triphosphate + Pyruvate <=> NDP + Phosphoenolpyruvate (R02320, EC 2.7.1.40). Catalysed by pyruvate kinase: pyk.
* Oxaloacetate <=> L-Aspartate. L-Aspartate + H2O + Oxygen <=> Oxaloacetate + Ammonia + Hydrogen peroxide (R00357, EC 1.4.3.16). Catalysed by L-aspartate oxidase: nadB.
* 2-Oxoglutarate <=> Succinyl-CoA. 2-Oxoglutarate + CoA + NAD+ <=> Succinyl-CoA + CO2 + NADH + H+ (R08549, EC 1.2.1.105). Catalysed by dihydrolipoyl dehydrogenase: lpdA; 2-oxoglutarate dehydrogenase E2 component (dihydrolipoamide succinyltransferase): G6R40_00860, odhB.
* 2-Hydroxy-2,4-pentadienoate <=> 2-Hydroxy-6-oxonona-2,4-diene-1,9-dioate. 2-Hydroxy-2,4-pentadienoate + Succinate <=> 2-Hydroxy-6-oxonona-2,4-diene-1,9-dioate + H2O (R02603, EC 3.7.1.14). Catalysed by 2-hydroxy-6-oxonona-2,4-dienedioate hydrolase: G6R40_10050.
* L-Phenylalanine <=> 2-Phenylacetamide. L-Phenylalanine + Oxygen <=> 2-Phenylacetamide + CO2 (R00698, EC 1.11.1.21). Catalysed by catalase-peroxidase: katG (G6R40_00890).
* Mandelonitrile <=> Prunasin. Prunasin + H2O <=> Mandelonitrile + D-Glucose (R02558, EC 3.2.1.21). Catalysed by beta-glucosidase: G6R40_11610.
* Prunasin <=> Amygdalin. Prunasin + D-Glucose <=> Amygdalin + H2O (R02985, EC 3.2.1.21). Catalysed by beta-glucosidase: G6R40_11610.
* Quercetin <=> Isoquercitrin. Isoquercitrin + H2O <=> Quercetin + beta-D-Glucose (R13065, EC 3.2.1.21). Catalysed by beta-glucosidase: G6R40_11610.
* 4-Coumaryl alcohol <=> p-Hydroxyphenyl lignin (R04007, EC 1.11.1.21). Catalysed by catalase-peroxidase: katG.
* Coniferyl alcohol <=> Guaiacyl lignin (R02596, EC 1.11.1.21). Catalysed by catalase-peroxidase: katG.
* Sinapyl alcohol <=> Syringyl lignin (R03919, EC 1.11.1.21). Catalysed by catalase-peroxidase: katG.
* Itaconate <=> Itaconyl-CoA. ATP + Itaconate + CoA <=> ADP + Orthophosphate + Itaconyl-CoA (R02404, EC 6.2.1.5). Catalysed by succinyl-CoA synthetase alpha subunit: sucD; succinyl-CoA synthetase beta subunit: sucC.
* GDP <=> GTP. GTP + Pyruvate <=> GDP + Phosphoenolpyruvate (R00430, EC 2.7.1.40). Catalysed by pyruvate kinase: pyk.
* Xanthosine 5'-phosphate <=> Xanthosine. Xanthosine 5'-phosphate + H2O <=> Xanthosine + Orthophosphate (R02719, EC 3.1.3.5). Catalysed by 5'/3'-nucleotidase: surE.
* dGTP <=> dGMP. dGTP + H2O <=> dGMP + Diphosphate (R01855, EC 3.6.1.-). Catalysed by XTP/dITP diphosphohydrolase: rdgB (G6R40_00305).
* dGTP <=> Deoxyguanosine. dGTP + H2O <=> Deoxyguanosine + Triphosphate (R01856, EC 3.1.5.1). Catalysed by dGTPase: dgt (G6R40_00545).
* Deoxyguanosine <=> dGMP. dGMP + H2O <=> Deoxyguanosine + Orthophosphate (R01968, EC 3.1.3.5). Catalysed by 5'/3'-nucleotidase: surE.
* Tetrahydrofolate <=> 5,10-Methenyltetrahydrofolate. 5'-Phosphoribosylglycinamide + 5,10-Methenyltetrahydrofolate + H2O <=> 5'-Phosphoribosyl-N-formylglycinamide + Tetrahydrofolate (R04326, EC 2.1.2.2). Catalysed by phosphoribosylglycinamide formyltransferase 1: purN.
* dATP <=> dADP. dATP + Pyruvate <=> dADP + Phosphoenolpyruvate (R01138, EC 2.7.1.40). Catalysed by pyruvate kinase: pyk.
* dAMP <=> Deoxyadenosine. dAMP + H2O <=> Deoxyadenosine + Orthophosphate (R02088, EC 3.1.3.5). Catalysed by 5'/3'-nucleotidase: surE.
* Dimethylallyl diphosphate <=> tRNA containing 6-isopentenyladenosine. Dimethylallyl diphosphate + tRNA adenine <=> Diphosphate + tRNA containing 6-isopentenyladenosine (R01122, EC 2.5.1.75). Catalysed by tRNA dimethylallyltransferase: miaA (G6R40_09160).
* alpha-D-Glucose <=> D-Fructose (R00878, EC 5.3.1.5). Catalysed by xylose isomerase: xylA (G6R40_00995).
* D-Fructose <=> D-Fructose 6-phosphate. ATP + D-Fructose <=> ADP + D-Fructose 6-phosphate (R00760, EC 2.7.1.4). Catalysed by fructokinase: G6R40_12630.
* D-Fructose 1-phosphate <=> Glycerone phosphate. D-Fructose 1-phosphate <=> Glycerone phosphate + D-Glyceraldehyde (R02568, EC 4.1.2.13). Catalysed by fructose-bisphosphate aldolase, class II: fbaA.
* CTP <=> CMP. CTP + H2O <=> CMP + Diphosphate (R00515, EC 3.6.1.-). Catalysed by nucleoside triphosphate pyrophosphatase: maf (G6R40_10740).
* CMP <=> Cytidine. CMP + H2O <=> Cytidine + Orthophosphate (R00511, EC 3.1.3.5). Catalysed by 5'/3'-nucleotidase: surE.
* Cytidine <=> Uridine. Cytidine + H2O <=> Uridine + Ammonia (R01878, EC 3.5.4.5). Catalysed by cytidine deaminase: G6R40_13425.
* CMP <=> Cytidine. ATP + Cytidine <=> ADP + CMP (R00513, EC 2.7.1.48). Catalysed by uridine kinase: udk (G6R40_03575).
* CMP <=> Cytidine. UTP + Cytidine <=> UDP + CMP (R00516). Catalysed by uridine kinase: udk.
* CMP <=> Cytidine. GTP + Cytidine <=> GDP + CMP (R00517, EC 2.7.1.48). Catalysed by uridine kinase: udk.
* CMP <=> Cytidine. dATP + Cytidine <=> dADP + CMP (R01548). Catalysed by uridine kinase: udk.
* CMP <=> Cytidine. dGTP + Cytidine <=> dGDP + CMP (R02091). Catalysed by uridine kinase: udk.
* CMP <=> Cytidine. dCTP + Cytidine <=> dCDP + CMP (R02371). Catalysed by uridine kinase: udk.
* CMP <=> Cytidine. dUTP + Cytidine <=> dUDP + CMP (R02372). Catalysed by uridine kinase: udk.
* Chitobiose <=> N-Acetyl-D-glucosamine. Chitobiose + H2O <=> 2 N-Acetyl-D-glucosamine (R00022, EC 3.2.1.52). Catalysed by beta-N-acetylhexosaminidase: G6R40_08900.
* Uroporphyrinogen I <=> Coproporphyrinogen I. Uroporphyrinogen I <=> Coproporphyrinogen I + 4 CO2 (R04972, EC 4.1.1.37). Catalysed by uroporphyrinogen decarboxylase: hemE.
* UMP <=> UTP. UTP + H2O <=> UMP + Diphosphate (R00662, EC 3.6.1.-). Catalysed by nucleoside triphosphate pyrophosphatase: maf.
* UMP <=> Uridine. UMP + H2O <=> Uridine + Orthophosphate (R00963, EC 3.1.3.5). Catalysed by 5'/3'-nucleotidase: surE.
* UMP <=> Uracil. UMP + Diphosphate <=> Uracil + 5-Phospho-alpha-D-ribose 1-diphosphate (R00966, EC 2.4.2.9). Catalysed by uracil phosphoribosyltransferase: upp (G6R40_05800).
* UMP <=> Uridine. UTP + Uridine <=> UDP + UMP (R00967). Catalysed by uridine kinase: udk.
* UMP <=> Uridine. GTP + Uridine <=> GDP + UMP (R00968, EC 2.7.1.48). Catalysed by uridine kinase: udk.
* UMP <=> Uridine. ITP + Uridine <=> IDP + UMP (R00970). Catalysed by uridine kinase: udk.
* UMP <=> Uridine. dGTP + Uridine <=> dGDP + UMP (R01880). Catalysed by uridine kinase: udk.
* UMP <=> Uridine. dTTP + Uridine <=> dTDP + UMP (R02097). Catalysed by uridine kinase: udk.
* UMP <=> Uridine. dCTP + Uridine <=> dCDP + UMP (R02327). Catalysed by uridine kinase: udk.
* UMP <=> Uridine. dUTP + Uridine <=> dUDP + UMP (R02332). Catalysed by uridine kinase: udk.
* Thiamin diphosphate <=> Thiamin monophosphate. Thiamin diphosphate + H2O <=> Thiamin monophosphate + Orthophosphate (R00615, EC 3.6.1.-). Catalysed by ribosome biogenesis GTPase / thiamine phosphate phosphatase: rsgA.
* 2-Polyprenyl-6-methoxy-1,4-benzoquinone <=> 2-Polyprenyl-3-methyl-6-methoxy-1,4-benzoquinone. 2-Polyprenyl-6-methoxy-1,4-benzoquinone + S-Adenosyl-L-methionine <=> 2-Polyprenyl-3-methyl-6-methoxy-1,4-benzoquinone + S-Adenosyl-L-homocysteine (R08774). Catalysed by demethylmenaquinone methyltransferase / 2-methoxy-6-polyprenyl-1,4-benzoquinol methylase: ubiE.
* UDP-N-acetylmuramoyl-L-alanyl-gamma-D-glutamyl-meso-2,6-diaminopimelate <=> UDP-N-acetylmuramoyl-L-alanyl-D-glutamyl-6-carboxy-L-lysyl-D-alanyl-D-alanine. ATP + UDP-N-acetylmuramoyl-L-alanyl-gamma-D-glutamyl-meso-2,6-diaminopimelate + D-Alanyl-D-alanine <=> ADP + Orthophosphate + UDP-N-acetylmuramoyl-L-alanyl-D-glutamyl-6-carboxy-L-lysyl-D-alanyl-D-alanine (R04617, EC 6.3.2.10). Catalysed by UDP-N-acetylmuramoyl-tripeptide--D-alanyl-D-alanine ligase: murF (G6R40_00725).
* UDP-N-acetylmuramoyl-L-alanyl-D-glutamyl-6-carboxy-L-lysyl-D-alanyl-D-alanine <=> Undecaprenyl-diphospho-N-acetylmuramoyl-L-alanyl-D-glutamyl-meso-2,6-diaminopimeloyl-D-alanyl-D-alanine. UDP-N-acetylmuramoyl-L-alanyl-D-glutamyl-6-carboxy-L-lysyl-D-alanyl-D-alanine + di-trans,poly-cis-Undecaprenyl phosphate <=> UMP + Undecaprenyl-diphospho-N-acetylmuramoyl-L-alanyl-D-glutamyl-meso-2,6-diaminopimeloyl-D-alanyl-D-alanine (R05630, EC 2.7.8.13). Catalysed by phospho-N-acetylmuramoyl-pentapeptide-transferase: G6R40_10020.
* Undecaprenyl-diphospho-N-acetylmuramoyl-L-alanyl-D-glutamyl-meso-2,6-diaminopimeloyl-D-alanyl-D-alanine <=> Undecaprenyl-diphospho-N-acetylmuramoyl-(N-acetylglucosamine)-L-alanyl-D-glutamyl-meso-2,6-diaminopimeloyl-D-alanyl-D-alanine. Undecaprenyl-diphospho-N-acetylmuramoyl-L-alanyl-D-glutamyl-meso-2,6-diaminopimeloyl-D-alanyl-D-alanine + UDP-N-acetyl-alpha-D-glucosamine <=> Undecaprenyl-diphospho-N-acetylmuramoyl-(N-acetylglucosamine)-L-alanyl-D-glutamyl-meso-2,6-diaminopimeloyl-D-alanyl-D-alanine + UDP (R05032, EC 2.4.1.227). Catalysed by UDP-N-acetylglucosamine--N-acetylmuramyl-(pentapeptide) pyrophosphoryl-undecaprenol N-acetylglucosamine transferase: murG (G6R40_10005).
* Cellobiose <=> D-Glucose. Cellobiose + H2O <=> 2 D-Glucose (R00306, EC 3.2.1.21). Catalysed by beta-glucosidase: G6R40_11610.
* Cellodextrin <=> Cellobiose. Cellodextrin + (n-2) H2O <=> (n-2) D-Glucose + Cellobiose (R02887, EC 3.2.1.21). Catalysed by beta-glucosidase: G6R40_11610.
* beta-D-Glucoside <=> D-Glucose. beta-D-Glucoside + H2O <=> D-Glucose + ROH (R03527, EC 3.2.1.21). Catalysed by beta-glucosidase: G6R40_11610.
* 3-Indoleacetonitrile <=> Indole-3-acetate. 3-Indoleacetonitrile + 2 H2O <=> Indole-3-acetate + Ammonia (R03093, EC 3.5.5.1). Catalysed by nitrilase: G6R40_11385.
* Phenylacetyl-CoA <=> Phenylacetic acid. Phenylacetyl-CoA + H2O <=> Phenylacetic acid + CoA (R09840, EC 3.1.2.-). Catalysed by acyl-CoA thioesterase: G6R40_08785.
* 3-Hydroxyanthranilate <=> Cinnavalininate. 2 3-Hydroxyanthranilate + 4 Oxygen <=> Cinnavalininate + 2 Superoxide + 2 Hydrogen peroxide + 2 H+ (R02670, EC 1.11.1.21, 1.11.1.6). Catalysed by catalase: G6R40_06685; catalase-peroxidase: katG.
* Nicotinate D-ribonucleotide <=> Nicotinate. Nicotinate D-ribonucleotide + Diphosphate + ADP + Orthophosphate <=> Nicotinate + 5-Phospho-alpha-D-ribose 1-diphosphate + ATP + H2O + H+ (R01724, EC 6.3.4.21). Catalysed by nicotinate phosphoribosyltransferase: pncB (G6R40_12270).
* Nicotinate <=> Nicotinamide. Nicotinamide + H2O <=> Nicotinate + Ammonia (R01268, EC 3.5.1.19). Catalysed by nicotinamidase/pyrazinamidase: pncA (G6R40_03065).
* Nicotinate D-ribonucleotide <=> Nicotinate D-ribonucleoside. Nicotinate D-ribonucleotide + H2O <=> Nicotinate D-ribonucleoside + Orthophosphate (R03346, EC 3.1.3.5). Catalysed by 5'/3'-nucleotidase: surE.
* dGDP <=> dGTP. dGTP + Pyruvate <=> dGDP + Phosphoenolpyruvate (R01858, EC 2.7.1.40). Catalysed by pyruvate kinase: pyk.
* dGDP <=> dGMP. ATP + dGMP <=> ADP + dGDP (R02090, EC 2.7.4.8). Catalysed by guanylate kinase: gmk.
* Pyridoxal phosphate <=> Pyridoxamine phosphate. Pyridoxamine phosphate + H2O + Oxygen <=> Pyridoxal phosphate + Ammonia + Hydrogen peroxide (R00277, EC 1.4.3.5). Catalysed by pyridoxamine 5'-phosphate oxidase: pdxH.
* dTTP <=> dTMP. dTTP + H2O <=> dTMP + Diphosphate (R11323, EC 3.6.1.-). Catalysed by nucleoside triphosphate pyrophosphatase: maf.
* Thymidine <=> dTMP. dTMP + H2O <=> Thymidine + Orthophosphate (R01569, EC 3.1.3.5). Catalysed by 5'/3'-nucleotidase: surE.
* Naringenin <=> Naringenin 7-O-beta-D-glucoside. Naringenin 7-O-beta-D-glucoside + H2O <=> Naringenin + beta-D-Glucose (R13081, EC 3.2.1.21). Catalysed by beta-glucosidase: G6R40_11610.
* (S)-4-Hydroxymandelonitrile <=> Dhurrin. Dhurrin + H2O <=> (S)-4-Hydroxymandelonitrile + beta-D-Glucose (R10035, EC 3.2.1.21). Catalysed by beta-glucosidase: G6R40_11610.
* Propanoate <=> Propanoyl-CoA. ATP + Propanoate + CoA <=> AMP + Diphosphate + Propanoyl-CoA (R00925, EC 6.2.1.1, 6.2.1.17). Catalysed by acetyl-CoA synthetase: acs; propionyl-CoA synthetase: G6R40_05095.
* D-Tagatose 6-phosphate <=> D-Tagatose 1,6-bisphosphate. D-Tagatose 6-phosphate + ATP <=> D-Tagatose 1,6-bisphosphate + ADP (R03236, EC 2.7.1.11). Catalysed by 6-phosphofructokinase 1: pfkA.
* D-Tagatose 6-phosphate <=> D-Tagatose 1,6-bisphosphate. CTP + D-Tagatose 6-phosphate <=> CDP + D-Tagatose 1,6-bisphosphate (R03237, EC 2.7.1.11). Catalysed by 6-phosphofructokinase 1: pfkA.
* D-Tagatose 6-phosphate <=> D-Tagatose 1,6-bisphosphate. UTP + D-Tagatose 6-phosphate <=> UDP + D-Tagatose 1,6-bisphosphate (R03238, EC 2.7.1.11). Catalysed by 6-phosphofructokinase 1: pfkA.
* D-Tagatose 6-phosphate <=> D-Tagatose 1,6-bisphosphate. ITP + D-Tagatose 6-phosphate <=> IDP + D-Tagatose 1,6-bisphosphate (R03239, EC 2.7.1.11). Catalysed by 6-phosphofructokinase 1: pfkA.
* L-Glutamate 5-semialdehyde <=> L-Glutamate. L-Glutamate 5-semialdehyde + NAD+ + H2O <=> L-Glutamate + NADH + H+ (R00245, EC 1.2.1.88). Catalysed by 1-pyrroline-5-carboxylate dehydrogenase: pruA.
* sn-Glycerol 3-phosphate <=> Glycerone phosphate. sn-Glycerol 3-phosphate + NAD+ <=> Glycerone phosphate + NADH + H+ (R00842, EC 1.1.1.94). Catalysed by glycerol-3-phosphate dehydrogenase (NAD(P)+): G6R40_08025.
* sn-Glycerol 3-phosphate <=> Glycerone phosphate. sn-Glycerol 3-phosphate + NADP+ <=> Glycerone phosphate + NADPH + H+ (R00844, EC 1.1.1.94). Catalysed by glycerol-3-phosphate dehydrogenase (NAD(P)+): G6R40_08025.
* Cardiolipin <=> Phosphatidylglycerol. 2 Phosphatidylglycerol <=> Cardiolipin + Glycerol (R07390, EC 2.7.8.-). Catalysed by cardiolipin synthase A/B: cls (G6R40_04560).
* D-Glucose 6-phosphate <=> D-Fructose 6-phosphate (R00771, EC 5.3.1.9). Catalysed by glucose-6-phosphate isomerase: pgi.
* Glutathione <=> Cys-Gly. Glutathione + H2O <=> Cys-Gly + L-Glutamate (R00494, EC 3.4.19.13). Catalysed by gamma-glutamyltranspeptidase / glutathione hydrolase: ggt (G6R40_14290).
* Glutathione <=> (5-L-Glutamyl)-L-amino acid. Glutathione + L-Amino acid <=> Cys-Gly + (5-L-Glutamyl)-L-amino acid (R01262, EC 2.3.2.2). Catalysed by gamma-glutamyltranspeptidase / glutathione hydrolase: ggt.
* R-S-Glutathione <=> R-S-Cysteinylglycine. R-S-Glutathione + H2O <=> R-S-Cysteinylglycine + L-Glutamate (R03916, EC 2.3.2.2). Catalysed by gamma-glutamyltranspeptidase / glutathione hydrolase: ggt.
* L-Asparagine <=> L-Aspartate. L-Asparagine + H2O <=> L-Aspartate + Ammonia (R00485, EC 3.5.1.1). Catalysed by L-asparaginase / beta-aspartyl-peptidase: G6R40_05860, G6R40_13530.
* Nitrile <=> Ammonia. Nitrile + 2 H2O <=> Carboxylate + Ammonia (R00540, EC 3.5.5.1). Catalysed by nitrilase: G6R40_11385.
* L-Asparagine <=> L-Aspartate. ATP + L-Aspartate + L-Glutamine + H2O <=> AMP + Diphosphate + L-Asparagine + L-Glutamate (R00578, EC 6.3.5.4). Catalysed by asparagine synthase (glutamine-hydrolysing): asnB (G6R40_13190).
* ITP <=> IMP. ITP + H2O <=> IMP + Diphosphate (R00720, EC 3.6.1.66). Catalysed by XTP/dITP diphosphohydrolase: rdgB.
* ITP <=> IDP. ATP + IDP <=> ADP + ITP (R00722, EC 2.7.4.6). Catalysed by nucleoside-diphosphate kinase: G6R40_14410.
* 2-Oxosuccinamate <=> Oxaloacetate. 2-Oxosuccinamate + H2O <=> Oxaloacetate + Ammonia (R00348, EC 3.5.1.3). Catalysed by omega-amidase: G6R40_10505.
* D-Xylose <=> D-Xylulose (R01432, EC 5.3.1.5). Catalysed by xylose isomerase: xylA.
* Deoxycytidine <=> dCMP. dCMP + H2O <=> Deoxycytidine + Orthophosphate (R01664, EC 3.1.3.5). Catalysed by 5'/3'-nucleotidase: surE.
* Pyridoxal <=> Pyridoxamine. Pyridoxamine + H2O + Oxygen <=> Pyridoxal + Ammonia + Hydrogen peroxide (R01710, EC 1.4.3.5). Catalysed by pyridoxamine 5'-phosphate oxidase: pdxH.
* Pyridoxal <=> Pyridoxine. Pyridoxine + Oxygen <=> Pyridoxal + Hydrogen peroxide (R01711, EC 1.4.3.5). Catalysed by pyridoxamine 5'-phosphate oxidase: pdxH.
* Nicotinamide-beta-riboside <=> Nicotinamide D-ribonucleotide. Nicotinamide D-ribonucleotide + H2O <=> Nicotinamide-beta-riboside + Orthophosphate (R02323, EC 3.1.3.5). Catalysed by 5'/3'-nucleotidase: surE.
* Nicotinamide D-ribonucleotide <=> NAD+. ATP + Nicotinamide D-ribonucleotide <=> Diphosphate + NAD+ (R00137, EC 2.7.7.18). Catalysed by nicotinate-nucleotide adenylyltransferase: G6R40_11310.
* Deoxycytidine <=> Deoxyuridine. Deoxycytidine + H2O <=> Deoxyuridine + Ammonia (R02485, EC 3.5.4.5). Catalysed by cytidine deaminase: G6R40_13425.
* Deoxyuridine <=> dUMP. dUMP + H2O <=> Deoxyuridine + Orthophosphate (R02102, EC 3.1.3.5). Catalysed by 5'/3'-nucleotidase: surE.
* Deoxyuridine <=> Uracil. Deoxyuridine + Orthophosphate <=> Uracil + 2-Deoxy-D-ribose 1-phosphate (R02484, EC 2.4.2.3). Catalysed by uridine phosphorylase: G6R40_01450.
* beta-D-Fructose 6-phosphate <=> alpha-D-Glucose 6-phosphate. alpha-D-Glucose 6-phosphate <=> beta-D-Fructose 6-phosphate (R02740, EC 5.3.1.9). Catalysed by glucose-6-phosphate isomerase: pgi.
* 2-Deoxy-D-ribose 5-phosphate <=> D-Glyceraldehyde 3-phosphate. 2-Deoxy-D-ribose 5-phosphate <=> D-Glyceraldehyde 3-phosphate + Acetaldehyde (R01066, EC 4.1.2.4). Catalysed by deoxyribose-phosphate aldolase: deoC (G6R40_07075).
* 3-Oxoacyl-[acyl-carrier protein] <=> (3R)-3-Hydroxyacyl-[acyl-carrier protein]. (3R)-3-Hydroxyacyl-[acyl-carrier protein] + NADP+ <=> 3-Oxoacyl-[acyl-carrier protein] + NADPH + H+ (R02767, EC 1.1.1.100). Catalysed by 3-oxoacyl-[acyl-carrier protein] reductase: fabG.
* UDP-N-acetylmuramoyl-L-alanine <=> UDP-N-acetylmuramoyl-L-alanyl-D-glutamate. ATP + UDP-N-acetylmuramoyl-L-alanine + D-Glutamate <=> ADP + Orthophosphate + UDP-N-acetylmuramoyl-L-alanyl-D-glutamate (R02783, EC 6.3.2.9). Catalysed by UDP-N-acetylmuramoylalanine--D-glutamate ligase: murD (G6R40_10015).
* UDP-N-acetylmuramoyl-L-alanyl-gamma-D-glutamyl-L-lysine <=> UDPMurNAc(oyl-L-Ala-D-gamma-Glu-L-Lys-D-Ala-D-Ala). ATP + UDP-N-acetylmuramoyl-L-alanyl-gamma-D-glutamyl-L-lysine + D-Alanyl-D-alanine <=> ADP + Orthophosphate + UDPMurNAc(oyl-L-Ala-D-gamma-Glu-L-Lys-D-Ala-D-Ala) (R04573, EC 6.3.2.10). Catalysed by UDP-N-acetylmuramoyl-tripeptide--D-alanyl-D-alanine ligase: murF.
* UDPMurNAc(oyl-L-Ala-D-gamma-Glu-L-Lys-D-Ala-D-Ala) <=> MurAc(oyl-L-Ala-D-gamma-Glu-L-Lys-D-Ala-D-Ala)-diphospho-undecaprenol. UDPMurNAc(oyl-L-Ala-D-gamma-Glu-L-Lys-D-Ala-D-Ala) + di-trans,poly-cis-Undecaprenyl phosphate <=> UMP + MurAc(oyl-L-Ala-D-gamma-Glu-L-Lys-D-Ala-D-Ala)-diphospho-undecaprenol (R05629, EC 2.7.8.13). Catalysed by phospho-N-acetylmuramoyl-pentapeptide-transferase: G6R40_10020.
* MurAc(oyl-L-Ala-D-gamma-Glu-L-Lys-D-Ala-D-Ala)-diphospho-undecaprenol <=> Undecaprenyl-diphospho-N-acetylmuramoyl-(N-acetylglucosamine)-L-alanyl-gamma-D-glutamyl-L-lysyl-D-alanyl-D-alanine. MurAc(oyl-L-Ala-D-gamma-Glu-L-Lys-D-Ala-D-Ala)-diphospho-undecaprenol + UDP-N-acetyl-alpha-D-glucosamine <=> Undecaprenyl-diphospho-N-acetylmuramoyl-(N-acetylglucosamine)-L-alanyl-gamma-D-glutamyl-L-lysyl-D-alanyl-D-alanine + UDP (R05662, EC 2.4.1.227). Catalysed by UDP-N-acetylglucosamine--N-acetylmuramyl-(pentapeptide) pyrophosphoryl-undecaprenol N-acetylglucosamine transferase: murG.
* XTP <=> Xanthosine 5'-phosphate. XTP + H2O <=> Xanthosine 5'-phosphate + Diphosphate (R02720, EC 3.6.1.66). Catalysed by XTP/dITP diphosphohydrolase: rdgB.
* 3'-AMP <=> Adenosine. 3'-AMP + H2O <=> Adenosine + Orthophosphate (R01562, EC 3.1.3.6). Catalysed by 5'/3'-nucleotidase: surE.
* 3'-UMP <=> Uridine. 3'-UMP + H2O <=> Uridine + Orthophosphate (R01877, EC 3.1.3.6). Catalysed by 5'/3'-nucleotidase: surE.
* Carbamate <=> Carbamoyl phosphate. ATP + Carbamate <=> ADP + Carbamoyl phosphate (R01395, EC 6.3.5.5). Catalysed by carbamoyl-phosphate synthase large subunit: carB; carbamoyl-phosphate synthase small subunit: carA.
* D-Allose 6-phosphate <=> D-Allulose 6-phosphate (R09030, EC 5.3.1.6). Catalysed by ribose 5-phosphate isomerase B: rpiB.
* 3'-CMP <=> Cytidine. 3'-CMP + H2O <=> Cytidine + Orthophosphate (R02370, EC 3.1.3.6). Catalysed by 5'/3'-nucleotidase: surE.
* L-Selenomethionine <=> Selenomethionyl-tRNA(Met). ATP + L-Selenomethionine + tRNA(Met) <=> AMP + Diphosphate + Selenomethionyl-tRNA(Met) (R04773, EC 6.1.1.10). Catalysed by methionyl-tRNA synthetase: metG (G6R40_01525).
* Guanosine 3'-phosphate <=> Guanosine. Guanosine 3'-phosphate + H2O <=> Guanosine + Orthophosphate (R02148, EC 3.1.3.6). Catalysed by 5'/3'-nucleotidase: surE.
* Linamarin <=> Acetone cyanohydrin. Linamarin + H2O <=> Acetone cyanohydrin + beta-D-Glucose (R10040, EC 3.2.1.21). Catalysed by beta-glucosidase: G6R40_11610.
* Daidzin <=> Daidzein. Daidzin + H2O <=> Daidzein + beta-D-Glucose (R13051, EC 3.2.1.21). Catalysed by beta-glucosidase: G6R40_11610.
* Acyl-[acyl-carrier protein] + Malonyl-[acyl-carrier protein] <=> 3-Oxoacyl-[acyl-carrier protein] + CO2 + Acyl-carrier protein (R02768, EC 2.3.1.179). Catalysed by 3-oxoacyl-[acyl-carrier-protein] synthase II: fabF.

Other genes on the map:
* atpB (G6R40_14645): F-type H+-transporting ATPase subunit a [K02108]
* atpE (G6R40_14650): F-type H+-transporting ATPase subunit c [K02110]
* atpH (G6R40_14660): F-type H+-transporting ATPase subunit delta [K02113]
* atpG (G6R40_14670): F-type H+-transporting ATPase subunit gamma [K02115]
* mtgA (G6R40_04620): peptidoglycan glycosyltransferase [K03814; EC 2.4.99.28]

Modules complete in this genome:
* C10-C20 isoprenoid biosynthesis, bacteria (M00364)
* De novo purine biosynthesis, PRPP + glutamine => IMP (M00048)
* Adenine ribonucleotide biosynthesis, IMP => ADP,ATP (M00049)
* Guanine ribonucleotide biosynthesis, IMP => GDP,GTP (M00050)
* beta-Oxidation, acyl-CoA synthesis (M00086)
* CMP-KDO biosynthesis, ribulose-5P => CMP-KDO (M00063)
* Histidine degradation, histidine => N-formiminoglutamate => glutamate (M00045)
* Citrate cycle, first carbon oxidation, oxaloacetate => 2-oxoglutarate (M00010)
* Citrate cycle, second carbon oxidation, 2-oxoglutarate => oxaloacetate (M00011)
* Glyoxylate cycle (M00012)
* Glycolysis, core module involving three-carbon compounds (M00002)
* Gluconeogenesis, oxaloacetate => fructose-6P (M00003)
* Glycolysis (Embden-Meyerhof pathway), glucose => pyruvate (M00001)
* NAD biosynthesis, aspartate => quinolinate => NAD (M00115)
* Pentose phosphate pathway, non-oxidative phase, fructose-6P => ribose-5P (M00007)
* Coenzyme A biosynthesis, pantothenate => CoA (M00120)
* Heme biosynthesis, plants and bacteria, glutamate => heme (M00121)
* Glycine cleavage system (M00621)
* F-type ATPase, prokaryotes and chloroplasts (M00157)
* Fatty acid biosynthesis, elongation (M00083)
* dTDP-L-Rha biosynthesis, Glc-1P => dTDP-L-Rha (M00793)
* Lipoic acid biosynthesis, plants and bacteria, octanoyl-ACP => dihydrolipoyl-E2/H (M00881)
* GDP-Man biosynthesis, Fru-6P => GDP-Man (M01000)
